NT5014 (franciscozorrilla/melanie_screen_GEMs): Exchange and demand reactions
Organism: an organism or community that the file does not name
256 reactions.

Boundary reactions, extracellular space, both ways: D-Glucose; H2O; 1,4-alpha-D-glucan; 2',3'-Cyclic GMP; H+; Bicarbonate; 2-Oxobutanoate; 2-Phosphoglycolate; 3,4-Dihydroxybenzoate; L-Leucine; 3'-AMP; 3'-cmp; 3'-GMP; 3 Hydroxyphenylacetic acid; 3-Hydroxypropanoate; 3-Methylbutanoic acid; L-alanine-D-glutamate-meso-2,6-diaminoheptanedioate; 3-Phospho-D-glycerate; 3'-UMP; 4-Aminobenzoate; 4-Hydroxybenzoate; 4 Hydroxyphenylacetic acid C8H8O3; L-Alanine; Chloride; L-alanine-D-glutamate-meso-2,6-diaminoheptanedioate-D-alanine; 6-Phospho-D-gluconate; Dextrin; L-Arabinose; L Arabinitol; 4-Aminobutanoate; Acetoacetate; Acetaldehyde; N-Acetyl-D-glucosamine 1-phosphate; N-Acetyl-D-glucosamine; Acetate; N-Acetyl-D-mannosamine; N-Acetylmuramate; 4-Amino-4-deoxy-L-arabinose modified core oligosaccharide lipid A; Phosphate; Adenosine; Inosine; Ammonium; Agmatine; Aminoimidazole-riboside; L-Malate; D-Alanyl-D-alanine; L-Asparagine; L-Cysteine; D-Alanine; L-Glutamine; Glycine; L-Serine; L-Threonine; L-Arginine; Allantoin; Cys-Gly; Maltose; Maltotriose; N-Acetyl-D-glucosamine(anhydrous)N-Acetylmuramic acid; D Arabinose; Fe3+; L-Lysine; Ornithine; L-Phenylalanine; Arsenite; Arsenate; Potassium; L-Proline; Methanol; Butanesulfonate; Butyrate (n-C4:0); Benzoate; Calcium; Chorismate; Citrate; L-Citrulline; Magnesium; Mn2+; Co2+; Zinc; Succinate; Cold adapted KDO(2)-lipid (A); CO2; Coenzyme A; Core oligosaccharide lipid A; Core oligosaccharide lipid A diphosphate; P-Cresol; Cytosine; Cu2+; Cu+; O2; L-Glutamate; Cytidine; Deoxyadenosine; Deoxyinosine; DAMP; Decanoate (n-C10:0); DCMP; Deoxycytidine; Dodecanoate (n-C12:0); 2-Dehydro-3-deoxy-D-gluconate; DGMP; Deoxyguanosine; Dihydroxyacetone; 2-3-dihydroxybenzoylserine trimer; DIMP; Dimethyl sulfide; Dimethyl sulfoxide; Deoxyribose; DTMP; DUMP; Deoxyuridine; Phosphoethanolamine KDO(2)-lipid (A); Hexadecanoate (n-C16:0); Hexadecenoate (n-C16:1); Octadecanoate (n-C18:0); Octadecenoate (n-C18:1); Tetradecanoate (n-C14:0); Ethanolamine; Ethanesulfonate; Ethanol; H2; D-Fructose 6-phosphate; Formaldehyde; Fe2+; Fe(III)dicitrate; Fe(III)hydroxamate; Fe(III)hydoxamate, unloaded; Enterochelin; Fe-enterobactin; Formamide; Folate; Fumarate; D-Glucose 1-phosphate; Sn-Glycero-3-phosphoethanolamine; Glycerophosphoglycerol; D-Glucose 6-phosphate; D-Galactose; Beta D-Galactose; Galactitol; D-Glucosamine 6-phosphate; Reduced glutathione; D-Glucarate; D-Glucuronate; D-Glutamate; Glycerol 3-phosphate; D-Glyceraldehyde; (R)-Glycerate; Glycolate; Glycogen.

Boundary reactions, extracellular space, both ways: Glycerol; 4-Amino-4-deoxy-L-arabinose modified core oligosaccharide lipid A (G. metallireducens, variant 1); Guanosine; Guanine; Hydrogen sulfide; Protoheme; L-Histidine; 4-Hydroxyphenylacetate; 3-(3-hydroxy-phenyl)propionate; Hypoxanthine; Hexanoate (n-C6:0); Taurine; Isobutyrate; Isocitrate; L-Isoleucine; IMP; Indole; Isethionate; KDO(2)-lipid IV(A); Lactose; L-alanine-D-glutamate; L-alanine-L-glutamate; L-Cysteate; KDO(2)-lipid (A); L-Lactate; Maltoheptaose; Maltohexaose; Maltopentaose; Maltotetraose; D-Mannose 1-phosphate; D-Mannose 6-phosphate; D-Mannose; L-Methionine; L Methionine S oxide; L methionine R oxide; Molybdate; Undecaprenyl-diphospho-N-acetylmuramoyl-(N-acetylglucosamine)-L-ala-D-glu-meso-2,6-diaminopimeloyl-D-ala-D-ala; Undecaprenyl diphosphate; Methanesulfonate; Nitrous oxide; Nicotinate; NMN; UMP; N Ribosylnicotinamide C11H15N2O5; Nitrate; Nitric oxide; Uridine; (O16 antigen)x4 core oligosaccharide lipid A; Undecaprenyl diphosphate galactose-rhamnose-mannose-abequose-acetyl; Octanoate (n-C8:0); L Ornithine; Phenylacetic acid; Palatinose; Phthiocerol dimycocerosate A (Mtb); Phenol palmitic acid; (R)-Pantothenate; Propanal; Phenol phthiocerol dimycocerosate (Mtb); L-Prolinylglycine; D-O-Phosphoserine; Putrescine; Pyridoxal; Quinate; Sulfate; Urate; L-Tryptophan; L-Valine; Alpha-D-Ribose 5-phosphate; Raffinose; Ribitol; Spermidine; Urea; D-Ribose; Salmochelin-S2; Salmochelin-S4-Fe-III; Salmochelin-S4; Shikimate; Sulfite; Sulfur; Sucrose; Sulfoacetate; D-tartrate; Tetrathionate; Thiamin; Thymidine; Thymine; Trimethylamine; Trimethylamine N-oxide; Toluene; Trehalose; Thiosulfate; Tetradecenoate (n-C14:1); Trithionate; Undecaprenyl phosphate; Uracil; Xanthine; Xanthosine 5'-phosphate; Xanthosine; D-Xylose.

Boundary reactions, cytosol, leaves the system: 2-Octaprenyl-6-hydroxyphenol; P-Cresol; 4-Hydroxy-benzyl alcohol; 5'-deoxyribose; Aminoacetaldehyde; Lipoate (protein bound); Molybdate.